Diel_AraGEM_completed (LucianaMartins26/DielModels): Reactions with no subsystem (part 1 of 17)
Organism: Arabidopsis thaliana
2917 reactions and 1378 genes.

1. Water chanel; See transporter_Family worksheet (Ex2_Day)
   ⇌ H2O_c Day  (cytosol Day)
   Genes: PIP1C

2. glycosyl hydrolase family protein 37 / trehalase, putative (R00010_c_Day)
   H2O_c Day + alpha,alpha-Trehalose Day → 2 D-Glucose Day  (cytosol Day)
   Genes: TRE1

3. glycosyl hydrolase family 20 protein (R00022_c_Day)
   Chitobiose Day + H2O_c Day → 2 N-Acetyl-D-glucosamine Day  (cytosol Day)
   Genes: HEXO2 or HEXO1

4. glycosyl hydrolase family 3 protein (R00026_c_Day)
   Cellobiose Day + H2O_c Day → 2 beta-D-Glucose Day  (cytosol Day)
   Genes: BXL2 or BGLU40 or BGLU15 or BGLU17 or BGLU44 or AT3G47000 or AT3G47050 or BGLU12 or BGLU13

5. hexokinase, putative (R01600_c_Day)
   ATP_c Day + beta-D-Glucose Day → ADP_c Day + beta-D-Glucose 6-phosphate Day  (cytosol Day)
   Genes: HXK3 or HXK2 or HXK1 or HKL3

6. adenylate kinase -related protein (R00127_c_Day)
   AMP_c Day + ATP_c Day ⇌ 2 ADP_c Day  (cytosol Day)
   Genes: AMK2 or AT5G50370

7. nucleoside diphosphate kinase 1 (NDK1) (R00156_c_Day)
   ATP_c Day + UDP Day ⇌ ADP_c Day + UTP_c Day  (cytosol Day)
   Genes: AT4G23900 or NDPK2

8. adenosine kinase 1 (ADK1) / adenosine 5'-phosphotransferase 1 (R00185_c_Day)
   ATP_c Day + Adenosine Day ⇌ ADP_c Day + AMP_c Day  (cytosol Day)

9. pyruvate kinase, putative (R00200_c_Day)
   ADP_c Day + Phosphoenolpyruvate_c Day → ATP_c Day + Pyruvate_c Day  (cytosol Day)
   Genes: PKp3 or AT3G04050 or AT3G25960 or AT3G49160 or AT3G52990 or AT3G55650 or AT3G55810 or AT4G26390 or AT5G08570 or PKP-BETA1 or AT5G56350 or AT5G63680

10. BIO_L_Day
   0.04 4-Coumaryl alcohol_biomass Day [biomass Day] + 0.0029 ATP_biomass Day [biomass Day] + 30 ATP_c Day [cytosol Day] + 0.0033 CTP_biomass Day [biomass Day] + 0.305 Cellulose_biomass Day [biomass Day] + 0.048 Coniferyl alcohol_biomass Day [biomass Day] + 0.282 D-Xylose_biomass Day [biomass Day] + 0.0039 GTP_biomass Day [biomass Day] + 0.053 Glucose_biomass Day [biomass Day] + 0.14 Glycine_biomass Day [biomass Day] + 0.026 Hexadecanoic acid_biomass Day [biomass Day] + 0.107 L-Alanine_biomass Day [biomass Day] + 0.39 L-Asparagine_biomass Day [biomass Day] + 0.162 L-Aspartate_biomass Day [biomass Day] + 0.024 L-Cysteine_biomass Day [biomass Day] + 0.39 L-Glutamate_biomass Day [biomass Day] + 0.35 L-Glutamine_biomass Day [biomass Day] + 0.06 L-Isoleucine_biomass Day [biomass Day] + 0.14 L-Leucine_biomass Day [biomass Day] + 0.001 L-Lysine_biomass Day [biomass Day] + 0.002 L-Methionine_biomass Day [biomass Day] + 0.08 L-Phenylalanine_biomass Day [biomass Day] + 0.01 L-Proline_biomass Day [biomass Day] + 0.21 L-Serine_biomass Day [biomass Day] + 0.086 L-Threonine_biomass Day [biomass Day] + 0.04 L-Tryptophan_biomass Day [biomass Day] + 0.03 L-Tyrosine_biomass Day [biomass Day] + 0.1 L-Valine_biomass Day [biomass Day] + 0.056 Sinapyl alcohol_biomass Day [biomass Day] + 0.265 Starch_biomass Day [biomass Day] + 0.096 Sucrose_biomass Day [biomass Day] + 0.0029 UTP_biomass Day [biomass Day] + 0.053 beta-D-Fructose_biomass Day [biomass Day] + 0.0027 dATP_biomass Day [biomass Day] + 0.0019 dCTP_biomass Day [biomass Day] + 0.0017 dGTP_biomass Day [biomass Day] + 0.0028 dTTP_biomass Day [biomass Day] → 30 ADP_c Day [cytosol Day] + 30 Orthophosphate_c Day [cytosol Day]

11. glutamine synthetase, putative, cytosolic (R00253_c_Day)
   ATP_c Day + L-Glutamate_c Day + NH3_c Day ⇌ ADP_c Day + L-Glutamine_c Day + Orthophosphate_c Day  (cytosol Day)
   Genes: GLN1;5 or GLN1.3 or GS2 or GSR 1

12. nucleoside diphosphate kinase 1 (NDK1) (R00330_c_Day)
   ATP_c Day + GDP Day ⇌ ADP_c Day + GTP_c Day  (cytosol Day)
   Genes: AT4G23900 or NDPK2

13. guanylate kinase, putative (R00332_c_Day)
   ATP_c Day + GMP Day ⇌ ADP_c Day + GDP Day  (cytosol Day)
   Genes: AT3G06200

14. bifunctional aspartate kinase/homoserine dehydrogenase / AK-HSDH (R00480_c_Day)
   ATP_c Day + L-Aspartate_c Day ⇌ 4-Phospho-L-aspartate Day + ADP_c Day  (cytosol Day)
   Genes: AK-HSDH I or AK-HSDH II

15. semialdehyde dehydrogenase family protein (R02291_c_Day)
   L-Aspartate 4-semialdehyde Day + NADP+ Day + Orthophosphate_c Day ⇌ 4-Phospho-L-aspartate Day + H+_c Day + NADPH Day  (cytosol Day)
   Genes: AT1G14810

16. monodehydroascorbate reductase, putative (mitochondrial) (R00095_c_Day)
   2 Ascorbate_c Day + NAD+ Day ⇌ H+_c Day + 2 Monodehydroascorbate_c Day + NADH Day  (cytosol Day)
   Genes: MDHAR or MDAR4 or MDAR1 or ATMDAR2

17. NADH-cytochrome b5 reductase (R00100_c_Day)
   2 Ferricytochrome b5 Day + H+_c Day + NADH Day → 2 Ferrocytochrome b5 Day + NAD+ Day  (cytosol Day)
   Genes: CBR

18. malate oxidoreductase, putative (R00214_c_Day)
   NAD+ Day + (S)-Malate_c Day → CO2_c Day + NADH Day + Pyruvate_c Day  (cytosol Day)

19. carbonic anhydrase 1, chloroplast / carbonate dehydratase 1 (CA1) (R00132N_c_Day)
   CO2_c Day + H2O_c Day → HCO3- Day + H+_c Day  (cytosol Day)
   Genes: ACA5 or ACA7 or BCA3 or BCA6 or BCA4 or ACA2 or CA1 or ACA1 or ACA4 or ACA6 or ACA3 or CA2

20. carbamoyl-phosphate synthase family protein (R00575_c_Day)
   2 ATP_c Day + H2O_c Day + HCO3- Day + L-Glutamine_c Day → 2 ADP_c Day + Carbamoyl phosphate Day + L-Glutamate_c Day + Orthophosphate_c Day  (cytosol Day)
   Genes: CARA

21. Adenylyl sulfate kinase 1 (AKN1) (R00509_c_Day)
   ATP_c Day + Adenylyl sulfate Day ⇌ 3'-Phosphoadenylyl sulfate Day + ADP_c Day  (cytosol Day)
   Genes: APK4

22. 3(2),5-bisphosphate nucleotidase (R00508_c_Day)
   3'-Phosphoadenylyl sulfate Day + H2O_c Day → Adenylyl sulfate Day + Orthophosphate_c Day  (cytosol Day)
   Genes: SAL1

23. R01618_c_Day
   ATP_c Day + Adenylyl sulfate Day → P1,P4-Bis(5'-adenosyl) tetraphosphate Day + Sulfate_c Day  (cytosol Day)

24. P1,P4-Bis(5'-nucleosyl)-tetraphosphate nucleotidohydrolase (R00184_c_Day)
   H2O_c Day + P1,P4-Bis(5'-adenosyl) tetraphosphate Day → AMP_c Day + ATP_c Day  (cytosol Day)
   Genes: NUDX25 or NUDX26 or NUDX27

25. AMP deaminase, putative / myoadenylate deaminase, putative (R00181_c_Day)
   AMP_c Day + H2O_c Day → IMP Day + NH3_c Day  (cytosol Day)

26. acid phosphatase survival protein SurE, putative (R01126_c_Day)
   H2O_c Day + IMP Day → Inosine Day + Orthophosphate_c Day  (cytosol Day)
   Genes: AT1G72880 or AT4G14930

27. inosine:orthophosphate ribosyltransferase (R01863_c_Day)
   Inosine Day + Orthophosphate_c Day ⇌ Hypoxanthine Day + alpha-D-Ribose 1-phosphate Day  (cytosol Day)

28. phosphoribosyltransferase family protein (R01132_c_Day)
   IMP Day + Pyrophosphate_c Day ⇌ 5-Phospho-alpha-D-ribose 1-diphosphate Day + Hypoxanthine Day  (cytosol Day)
   Genes: HGPT

29. adenine phosphoribosyltransferase 1 (APT1) (R00190_c_Day)
   AMP_c Day + Pyrophosphate_c Day ⇌ 5-Phospho-alpha-D-ribose 1-diphosphate Day + Adenine Day  (cytosol Day)
   Genes: APT1 or HGPT or APT2 or APT4 or APT3 or APT5

30. uracil phosphoribosyltransferase, putative / UMP pyrophosphorylase, putative / UPRTase, putative (R00966_c_Day)
   Pyrophosphate_c Day + UMP Day ⇌ 5-Phospho-alpha-D-ribose 1-diphosphate Day + Uracil Day  (cytosol Day)
   Genes: UPP

31. ribose-phosphate pyrophosphokinase 2 / phosphoribosyl diphosphate synthetase 2 (PRS2) (R01049_c_Day)
   ATP_c Day + D-Ribose 5-phosphate Day ⇌ 5-Phospho-alpha-D-ribose 1-diphosphate Day + AMP_c Day  (cytosol Day)
   Genes: PRS2 or AT2G35390 or AT2G44530

32. amidophosphoribosyltransferase / glutamine phosphoribosylpyrophosphate amidotransferase / phosphoribosyldiphosphate 5-amidotransferase (R01072_c_Day)
   5-Phospho-alpha-D-ribose 1-diphosphate Day + H2O_c Day + L-Glutamine_c Day → 5-Phosphoribosylamine Day + L-Glutamate_c Day + Pyrophosphate_c Day  (cytosol Day)
   Genes: ASE1 or ASE2 or ASE3

33. phosphoribosylamine--glycine ligase (PUR2) (R04144_c_Day)
   5-Phosphoribosylamine Day + ATP_c Day + Glycine_c Day → 5'-Phosphoribosylglycinamide Day + ADP_c Day + Orthophosphate_c Day  (cytosol Day)
   Genes: PUR2

34. phosphoribosylglycinamide formyltransferase (R04326_c_Day)
   5'-Phosphoribosylglycinamide Day + 5,10-Methenyltetrahydrofolate Day + H2O_c Day ⇌ 5'-Phosphoribosyl-N-formylglycinamide Day + Tetrahydrofolate Day  (cytosol Day)
   Genes: AT1G31220

35. AIR synthase-related family protein (R04463_c_Day)
   5'-Phosphoribosyl-N-formylglycinamide Day + ATP_c Day + H2O_c Day + L-Glutamine_c Day → 2-(Formamido)-N1-(5'-phosphoribosyl)acetamidine Day + ADP_c Day + L-Glutamate_c Day + Orthophosphate_c Day  (cytosol Day)
   Genes: PUR4

36. phosphoribosylformylglycinamidine cyclo-ligase, chloroplast / phosphoribosyl-aminoimidazole synthetase / AIR synthase (PUR5) (R04208_c_Day)
   2-(Formamido)-N1-(5'-phosphoribosyl)acetamidine Day + ATP_c Day → ADP_c Day + Aminoimidazole ribotide Day + Orthophosphate_c Day  (cytosol Day)

37. nucleoside diphosphate kinase 1 (NDK1) (R00570_c_Day)
   ATP_c Day + CDP Day ⇌ ADP_c Day + CTP_c Day  (cytosol Day)
   Genes: AT4G23900 or NDPK2

38. nucleoside diphosphate kinase 1 (NDK1) (R00722_c_Day)
   ATP_c Day + IDP Day ⇌ ADP_c Day + ITP Day  (cytosol Day)
   Genes: AT4G23900 or NDPK2

39. folylpolyglutamate synthase (fpgs2) (R00942_c_Day)
   ATP_c Day + L-Glutamate_c Day + Tetrahydrofolate Day ⇌ ADP_c Day + Orthophosphate_c Day + Tetrahydrofolyl-[Glu](2) Day  (cytosol Day)
   Genes: GLA1

40. formate--tetrahydrofolate ligase / 10-formyltetrahydrofolate synthetase (THFS) (R00943_c_Day)
   ATP_c Day + Formate Day + Tetrahydrofolate Day ⇌ 10-Formyltetrahydrofolate Day + ADP_c Day + Orthophosphate_c Day  (cytosol Day)
   Genes: THFS or AT3G12290

41. formyltetrahydrofolate deformylase, putative (R00944_c_Day)
   10-Formyltetrahydrofolate Day + H2O_c Day → Formate Day + Tetrahydrofolate Day  (cytosol Day)
   Genes: AT4G17360

42. aminomethyltransferase, putative (R01221_c_Day)
   Glycine_c Day + NAD+ Day + Tetrahydrofolate Day ⇌ 5,10-Methylenetetrahydrofolate Day + CO2_c Day + H+_c Day + NADH Day + NH3_c Day  (cytosol Day)
   Genes: AT1G11860

43. glycine hydroxymethyltransferase, putative / serine hydroxymethyltransferase, putative / serine/threonine aldolase, putative (R00945_c_Day)
   5,10-Methylenetetrahydrofolate Day + Glycine_c Day + H2O_c Day → L-Serine_c Day + Tetrahydrofolate Day  (cytosol Day)
   Genes: SHM6 or SHM7 or EDA36 or SHM4 or SHM3 or SHM1 Closed in the default model.

44. serine O-acetyltransferase, putative (R00586_c_Day)
   Acetyl-CoA Day + L-Serine_c Day → CoA_c Day + O-Acetyl-L-serine Day  (cytosol Day)
   Genes: SERAT2;1 or SERAT1;1

45. acetyl-CoA synthetase (acetate-CoA ligase), putative (R00236_c_Day)
   Acetyl adenylate Day + CoA_c Day ⇌ AMP_c Day + Acetyl-CoA Day  (cytosol Day)
   Genes: ACS

46. acid phosphatase survival protein SurE, putative (R00183_c_Day)
   AMP_c Day + H2O_c Day → Adenosine Day + Orthophosphate_c Day  (cytosol Day)
   Genes: AT1G72880 or AT4G14930

47. adenosine/AMP deaminase family protein (R01560_c_Day)
   Adenosine Day + H2O_c Day → Inosine Day + NH3_c Day  (cytosol Day)
   Genes: AT4G04880

48. ATP:inosine 5'-phosphotransferase (R01131_c_Day)
   ATP_c Day + Inosine Day ⇌ ADP_c Day + IMP Day  (cytosol Day)

49. pfkB-type carbohydrate kinase family protein (R01051_c_Day)
   ATP_c Day + D-Ribose Day ⇌ ADP_c Day + D-Ribose 5-phosphate Day  (cytosol Day)
   Genes: AT1G17160

50. galactokinase (GAL1) (R01092_c_Day)
   ATP_c Day + D-Galactose Day ⇌ ADP_c Day + alpha-D-Galactose 1-phosphate Day  (cytosol Day)
   Genes: GALK or GalAK

51. nucleoside diphosphate kinase 1 (NDK1) (R01137_c_Day)
   ATP_c Day + dADP Day ⇌ ADP_c Day + dATP_c Day  (cytosol Day)
   Genes: AT4G23900 or NDPK2

52. putative ceramide kinase (R01495_c_Day)
   ADP_c Day + Ceramide 1-phosphate Day → ATP_c Day + N-Acylsphingosine Day  (cytosol Day)

53. apyrase (APY1) (R00086_c_Day)
   ATP_c Day + H2O_c Day → ADP_c Day + Orthophosphate_c Day  (cytosol Day)
   Genes: atpA or atpF or atpH or atpI or atpE or atpB or ARTHMP035 or ARTHMP094 or ARTHMP098 or ECA4 or ECA1 or ECA3 or DET3 or ACA.l or ATPC2 or AHA10 or AT1G17500 or AVA-P2 or AT1G26130 or AT1G51650 or AT1G54280 or ALA3 or HMA5 or VHA-E3 or AT1G68710 or AT1G72700 or AVA-P4 or VAB1 or VHA-A or ERH3 or HA9 or HA6 or AT2G07698 or AT2G07741 or HA1 or HMA4 or AT2G19680 or VHA-A2 or ACA7 or HA5 or AT2G25610 or VHA-A1 or ATP3 or ACA4 or VHA-E2 or AT3G13900 or ACA9 or AT3G22910 or AT3G25610 or AT3G27870 or AT3G28710 or AT3G28715 or AT3G42050 or HA8 or HA4 or ATPQ or ACA11 or AT3G58730 or HA7 or AT3G63380 or ECA2 or AT4G02620 or ATPC1 or NSF or ATPD or TUF or VAG2 or VATG3 or ACA10 or HMA2 or HA2 or AT4G32530 or ACA2 or VHA-A3 or AT5G08670 or AT5G08680 or AT5G08690 or ATP5 or ALA2 or RAN1 or AT5G47030 or AT5G55290 or HA3 or HA11

54. phosphoglycerate kinase, putative (R01512_c_Day)
   3-Phospho-D-glycerate_c Day + ATP_c Day ⇌ 3-Phospho-D-glyceroyl phosphate Day + ADP_c Day  (cytosol Day)
   Genes: AT1G56190 or PGK or PGK1

55. glyceraldehyde 3-phosphate dehydrogenase, chloroplast, putative / NADP-dependent glyceraldehydephosphate dehydrogenase, putative (R01061_c_Day)
   NAD+ Day + Orthophosphate_c Day + (2R)-2-Hydroxy-3-(phosphonooxy)-propanal_c Day ⇌ 3-Phospho-D-glyceroyl phosphate Day + H+_c Day + NADH Day  (cytosol Day)
   Genes: GAPA-2 or GAPC2 or GAPCP-2 or GAPB or GAPCP-1 or GAPC1 or GAPA

56. glutamate synthase [NADH], chloroplast, putative (R00114_c_Day)
   2-Oxoglutarate_c Day + H+_c Day + L-Glutamine_c Day + NADPH Day → 2 L-Glutamate_c Day + NADP+ Day  (cytosol Day)
   Genes: GLT1 Closed in the default model.

57. delta 1-pyrroline-5-carboxylate synthetase A / P5CS A (P5CS1) (R00239_c_Day)
   ATP_c Day + L-Glutamate_c Day → ADP_c Day + L-Glutamyl 5-phosphate Day  (cytosol Day)
   Genes: P5CS2

58. adenylate kinase -related protein (R01547_c_Day)
   ATP_c Day + dAMP Day ⇌ ADP_c Day + dADP Day  (cytosol Day)

59. nucleoside diphosphate kinase 1 (NDK1) (R01857_c_Day)
   ATP_c Day + dGDP Day ⇌ ADP_c Day + dGTP_c Day  (cytosol Day)
   Genes: AT4G23900 or NDPK2

60. ribonucleoside-diphosphate reductase small chain, putative / ribonucleotide reductase, putative (R02017_c_Day)
   ADP_c Day + Thioredoxin Day → H2O_c Day + Oxidized thioredoxin Day + dADP Day  (cytosol Day)
   Genes: RNR1 or RNR2A or TSO2

61. glycosyl hydrolase family 31, located in endomembrane system (R00028_c_Day)
   H2O_c Day + Maltose_c Day → 2 alpha-D-Glucose_c Day  (cytosol Day)
   Genes: AT3G45940 or AT5G11720 or RSW3

62. Ex13_Day
   alpha-D-Glucose_c Day →  (cytosol Day)
   Genes: AT5G18880 Closed in the default model.

63. aldose 1-epimerase family protein (R01602_c_Day)
   alpha-D-Glucose_c Day ⇌ beta-D-Glucose Day  (cytosol Day)
   Genes: AT3G17940 or AT3G47800 or AT5G15140

64. glycosyl hydrolase family 35 protein (R04783_c_Day)
   3-Ketolactose Day + H2O_c Day ⇌ 3-Keto-beta-D-galactose Day + beta-D-Glucose Day  (cytosol Day)
   Genes: BGAL2 or AT3G54440

65. hexokinase, putative (R01786_c_Day)
   ATP_c Day + alpha-D-Glucose_c Day → ADP_c Day + alpha-D-Glucose 6-phosphate_c Day  (cytosol Day)
   Genes: HXK3 or HXK2 or HXK1 or HKL3

66. guanylate kinase, putative (R02090_c_Day)
   ATP_c Day + dGMP Day ⇌ ADP_c Day + dGDP Day  (cytosol Day)

67. nucleoside diphosphate kinase 1 (NDK1) (R02093_c_Day)
   ATP_c Day + dTDP Day ⇌ ADP_c Day + dTTP_c Day  (cytosol Day)
   Genes: AT4G23900 or NDPK2

68. thymidylate kinase - like protein (R02094_c_Day)
   ATP_c Day + dTMP Day ⇌ ADP_c Day + dTDP Day  (cytosol Day)

69. thymidylate kinase - like protein (R02098_c_Day)
   ATP_c Day + dUMP Day ⇌ ADP_c Day + dUDP Day  (cytosol Day)

70. nucleoside diphosphate kinase 1 (NDK1) (R02326_c_Day)
   ATP_c Day + dCDP Day ⇌ ADP_c Day + dCTP_c Day  (cytosol Day)
   Genes: AT4G23900 or NDPK2

71. nucleoside diphosphate kinase 1 (NDK1) (R02331_c_Day)
   ATP_c Day + dUDP Day ⇌ ADP_c Day + dUTP Day  (cytosol Day)
   Genes: AT4G23900 or NDPK2

72. pfkB-type carbohydrate kinase family protein (R02750_c_Day)
   2-Deoxy-D-ribose 5-phosphate Day + ADP_c Day ⇌ ATP_c Day + Deoxyribose Day  (cytosol Day)
   Genes: AT1G17160

73. dephospho-CoA kinase family (R00130_c_Day)
   ATP_c Day + Dephospho-CoA Day → ADP_c Day + CoA_c Day  (cytosol Day)

74. nucleoside diphosphate kinase 1 (NDK1) (R03530_c_Day)
   ATP_c Day + dIDP Day ⇌ ADP_c Day + dITP Day  (cytosol Day)
   Genes: AT4G23900 or NDPK2

75. folylpolyglutamate synthase (fpgs2) (R04241_c_Day)
   ATP_c Day + L-Glutamate_c Day ⇌ ADP_c Day + Orthophosphate_c Day  (cytosol Day)
   Genes: GLA1

76. phosphoribosylamidoimidazole-succinocarboxamide synthase / SAICAR synthetase (PUR7) (R04591_c_Day)
   1-(5-Phospho-D-ribosyl)-5-amino-4-imidazolecarboxylate Day + ATP_c Day + L-Aspartate_c Day ⇌ 1-(5'-Phosphoribosyl)-5-amino-4-(N-succinocarboxamide)-imidazole Day + ADP_c Day + Orthophosphate_c Day  (cytosol Day)
   Genes: PUR7

77. adenylosuccinate lyase, putative / adenylosuccinase, putative (R04559_c_Day)
   1-(5'-Phosphoribosyl)-5-amino-4-(N-succinocarboxamide)-imidazole Day ⇌ 1-(5'-Phosphoribosyl)-5-amino-4-imidazolecarboxamide Day + Fumarate Day  (cytosol Day)
   Genes: AT1G36280 or AT4G18440

78. adenine phosphoribosyltransferase 1 (APT1) (R04378_c_Day)
   1-(5'-Phosphoribosyl)-5-amino-4-imidazolecarboxamide Day + Pyrophosphate_c Day ⇌ 5-Amino-4-imidazolecarboxyamide Day + 5-Phospho-alpha-D-ribose 1-diphosphate Day  (cytosol Day)
   Genes: APT1 or APT2 or APT4 or APT3 or APT5

79. anthranilate phosphoribosyltransferase (R01073_c_Day)
   N-(5-Phospho-D-ribosyl)anthranilate Day + Pyrophosphate_c Day ⇌ 5-Phospho-alpha-D-ribose 1-diphosphate Day + Anthranilate Day  (cytosol Day)
   Genes: TRP1

80. adenine phosphoribosyltransferase 1 (APT1) (R01229_c_Day)
   GMP Day + Pyrophosphate_c Day ⇌ 5-Phospho-alpha-D-ribose 1-diphosphate Day + Guanine Day  (cytosol Day)

81. uridine 5'-monophosphate synthase / UMP synthase (PYRE-F) (UMPS) (R01870_c_Day)
   Orotidine 5'-phosphate Day + Pyrophosphate_c Day ⇌ 5-Phospho-alpha-D-ribose 1-diphosphate Day + Orotate Day  (cytosol Day)
   Genes: AT3G54470

82. phosphoribosyltransferase family protein (R02142_c_Day)
   Pyrophosphate_c Day + Xanthosine 5'-phosphate Day ⇌ 5-Phospho-alpha-D-ribose 1-diphosphate Day + Xanthine Day  (cytosol Day)

83. quinolinate phosphoribosyl transferase family protein (R03348_c_Day)
   5-Phospho-alpha-D-ribose 1-diphosphate Day + Pyridine-2,3-dicarboxylate Day → CO2_c Day + Nicotinate D-ribonucleotide Day + Pyrophosphate_c Day  (cytosol Day)
   Genes: QPT

84. phosphoenolpyruvate carboxylase, putative / PEP carboxylase, putative (PPC1) (R00345_c_Day)
   Orthophosphate_c Day + Oxaloacetate_c Day ⇌ CO2_c Day + H2O_c Day + Phosphoenolpyruvate_c Day  (cytosol Day)
   Genes: PPC1 or PPC4 or PPC2 or PPC3

85. beta-ureidopropionase (R00905_c_Day)
   3-Ureidopropionate Day + H2O_c Day ⇌ CO2_c Day + NH3_c Day + beta-Alanine Day  (cytosol Day)
   Genes: BETA-UP

86. prephenate dehydratase family protein (R01373_c_Day)
   Prephenate Day ⇌ CO2_c Day + H2O_c Day + Phenylpyruvate Day  (cytosol Day)

87. dethiobiotin synthetase (R03182_c_Day)
   7,8-Diaminononanoate Day + ATP_c Day + CO2_c Day → ADP_c Day + Dethiobiotin Day + Orthophosphate_c Day  (cytosol Day)

88. Carbon-dioxide:ammonia ligase (R00149_c_Day)
   2 ATP_c Day + CO2_c Day + H2O_c Day + NH3_c Day ⇌ 2 ADP_c Day + Carbamoyl phosphate Day + Orthophosphate_c Day  (cytosol Day)
   Genes: CARB

89. ATP:choline phosphotransferase (R01021_c_Day)
   ATP_c Day + Choline Day ⇌ ADP_c Day + Choline phosphate Day  (cytosol Day)

90. ATP:nucleoside-phosphate phosphotransferase (R00158_c_Day)
   ATP_c Day + UMP Day ⇌ ADP_c Day + UDP Day  (cytosol Day)
   Genes: AT3G18680 or PYR6

91. uridine monophosphate kinase (R00512_c_Day)
   ATP_c Day + CMP Day ⇌ ADP_c Day + CDP Day  (cytosol Day)
   Genes: PYR6

92. xylose isomerase family protein (R01639_c_Day)
   ATP_c Day + D-Xylulose Day ⇌ ADP_c Day + D-Xylulose 5-phosphate Day  (cytosol Day)
   Genes: XK-2

93. apyrase (R00122_c_Day)
   ADP_c Day + H2O_c Day → AMP_c Day + Orthophosphate_c Day  (cytosol Day)
   Genes: APY1 or APY2

94. acetyl-CoA synthetase (acetate-CoA ligase), putative (R00926_c_Day)
   CoA_c Day + Propinol adenylate Day ⇌ AMP_c Day + Propanoyl-CoA Day  (cytosol Day)

95. adenylosuccinate lyase, putative / adenylosuccinase, putative (R01083_c_Day)
   N6-(1,2-Dicarboxyethyl)-AMP Day ⇌ AMP_c Day + Fumarate Day  (cytosol Day)
   Genes: AT1G36280 or AT4G18440

96. arginosuccinate synthase family (R01954_c_Day)
   ATP_c Day + L-Aspartate_c Day + L-Citrulline_c Day ⇌ AMP_c Day + N-(L-Arginino)succinate Day + Pyrophosphate_c Day  (cytosol Day)
   Genes: AT4G24830

97. aminoacyl-tRNA synthetase family protein (R03038_c_Day)
   ATP_c Day + L-Alanine_c Day + tRNA(Ala)_c Day ⇌ AMP_c Day + L-Alanyl-tRNA_c Day + Pyrophosphate_c Day  (cytosol Day)
   Genes: ALATS

98. arginyl-tRNA synthetase, putative / arginine--tRNA ligase, putative (R03646_c_Day)
   ATP_c Day + L-Arginine Day + tRNA(Arg)_c Day ⇌ AMP_c Day + L-Arginyl-tRNA(Arg)_c Day + Pyrophosphate_c Day  (cytosol Day)

99. HPPK, 2-amino-4-hydroxy-6-hydroxymethyldihydropteridine diphosphokinase (R03503_c_Day)
   2-Amino-4-hydroxy-6-hydroxymethyl-7,8-dihydropteridine Day + ATP_c Day ⇌ 2-Amino-7,8-dihydro-4-hydroxy-6-(diphosphooxymethyl)pteridine Day + AMP_c Day  (cytosol Day)
   Genes: AT4G30000

100. dihydropteroate synthase (R03067_c_Day)
   2-Amino-7,8-dihydro-4-hydroxy-6-(diphosphooxymethyl)pteridine Day + 4-Aminobenzoate Day ⇌ Dihydropteroate Day + Pyrophosphate_c Day  (cytosol Day)
   Genes: AT4G30000

101. folylpolyglutamate synthase (fpgs2) (R02237_c_Day)
   ATP_c Day + Dihydropteroate Day + L-Glutamate_c Day → ADP_c Day + Dihydrofolate Day + Orthophosphate_c Day  (cytosol Day)

102. ATIPT6 (Arabidopsis thaliana isopentenyltransferase 6); adenylate dimethylallyltransferase  [SP:tr:Q9C6L1_ARATH] (R08052_c_Day)
   ADP_c Day + Dimethylallyl diphosphate Day → Isopnetenyladenosine-5'-diphosphate Day + Pyrophosphate_c Day  (cytosol Day)
   Genes: IPT6 or IPT1 or IPT8 or IPT7 or IPT3 or IPT4 or IPT5

103. CYP735A2 (cytochrome P450, family 735, subfamily A, polypeptide 2); oxygen binding  [SP:tr:Q9ZW95_ARATH] (R08054_c_Day)
   Isopnetenyladenosine-5'-diphosphate Day + Oxygen_c Day + Reduced flavoprotein Day → H2O_c Day + Oxidized flavoprotein Day + trans-Zeatin riboside diphosphate Day  (cytosol Day)
   Genes: CYP735A2 or CYP735A1

104. hydroxymethylbilane synthase (porphobilinogen deaminase, chloroplast) (pre-uroporphyrinogen synthase) (R00084_c_Day)
   H2O_c Day + 4 Porphobilinogen Day → Hydroxymethylbilane Day + 4 NH3_c Day  (cytosol Day)
   Genes: HEMC

105. 4.2.1.75 (R03165_c_Day)
   Hydroxymethylbilane Day → H2O_c Day + Uroporphyrinogen III Day  (cytosol Day)

106. urease, putative / urea amidohydrolase, putative (R00131_c_Day)
   H2O_c Day + Urea Day → CO2_c Day + 2 NH3_c Day  (cytosol Day)

107. 2,3-biphosphoglycerate-independent phosphoglycerate mutase family protein / phosphoglyceromutase family protein (R03367_c_Day)
   3,4-Dihydroxy-trans-cinnamate Day ⇌ 3,4-Dihydroxystyrene Day + CO2_c Day  (cytosol Day)
   Genes: AT4G09520

108. cyanate lyase family (R03546_c_Day)
   Cyanate Day + HCO3- Day + H+_c Day ⇌ CO2_c Day + Carbamate Day  (cytosol Day)
   Genes: CYN

109. 2,3-biphosphoglycerate-independent phosphoglycerate mutase family protein / phosphoglyceromutase family protein (R04008_c_Day)
   4-Guanidinobutanal Day + CO2_c Day ⇌ 2-Oxoarginine Day  (cytosol Day)
   Genes: AT4G09520

110. phosphoribosylaminoimidazole carboxylase family protein / AIR carboxylase family protein (R04209_c_Day)
   1-(5-Phospho-D-ribosyl)-5-amino-4-imidazolecarboxylate Day ⇌ Aminoimidazole ribotide Day + CO2_c Day  (cytosol Day)
   Genes: AT2G05140 or AT2G37690

111. thiamine biosynthesis family protein / thiC family protein (R03472_c_Day)
   Aminoimidazole ribotide Day → 4-Amino-5-hydroxymethyl-2-methylpyrimidine Day  (cytosol Day)

112. 2,3-biphosphoglycerate-independent phosphoglycerate mutase family protein / phosphoglyceromutase family protein (R04515_c_Day)
   H2O_c Day + (4R,5S)-4,5,6-Trihydroxy-2,3-dioxohexanoate Day ⇌ CO2_c Day + L-Xylonate Day  (cytosol Day)
   Genes: AT4G09520

113. 2,3-biphosphoglycerate-independent phosphoglycerate mutase family protein / phosphoglyceromutase family protein (R04784_c_Day)
   H2O_c Day + (4R,5S)-4,5,6-Trihydroxy-2,3-dioxohexanoate Day ⇌ CO2_c Day + L-Lyxonate Day  (cytosol Day)
   Genes: AT4G09520

114. UbiA prenyltransferase family protein (R05617_c_Day)
   1,4-Dihydroxy-2-naphthoate Day + all-trans-Octaprenyl diphosphate Day ⇌ 2-Demethylmenaquinone Day + CO2_c Day + Pyrophosphate_c Day  (cytosol Day)
   Genes: SPS2 or ABC4 or SPS1 or COS1 or COX10

115. UbiE/COQ5 methyltransferase family protein (R04993_c_Day)
   2-Demethylmenaquinone Day + S-Adenosyl-L-methionine Day → Menaquinone Day + S-Adenosyl-L-homocysteine Day  (cytosol Day)
   Genes: AT1G50000 or PRMT1A or DIM1A or AT3G13180 or PRMT6 or AT3G27180 or PRMT7 or PRMT11 or AT5G57300 or DIM1B

116. adenosylhomocysteinase, putative / S-adenosyl-L-homocysteine hydrolase, putative / AdoHcyase, putative (R00192_c_Day)
   H2O_c Day + S-Adenosyl-L-homocysteine Day → Adenosine Day + L-Homocysteine Day  (cytosol Day)
   Genes: SAHH2

117. Adenosine ribohydrolase (R01245_c_Day)
   Adenosine Day + H2O_c Day → Adenine Day + D-Ribose Day  (cytosol Day)

118. Adenine aminohydrolase (R01244_c_Day)
   Adenine Day + H2O_c Day → Hypoxanthine Day + NH3_c Day  (cytosol Day)

119. xanthine dehydrogenase, putative (R01769_c_Day)
   H2O_c Day + Hypoxanthine Day + Oxygen_c Day → H2O2 Day + Xanthine Day  (cytosol Day)
   Genes: XDH1

120. peroxidase, putative (R00602_c_Day)
   H2O2 Day + Methanol Day → Formaldehyde Day + 2 H2O_c Day  (cytosol Day)
   Genes: RCI3 or PER4 or AT1G14550 or CAT3 or CAT1 or AT1G24110 or AT1G30870 or AT1G34510 or AT1G44970 or AT1G49570 or AT1G68850 or AT1G71695 or AT2G18140 or AT2G18150 or AT2G18980 or AT2G22420 or AT2G24800 or AT2G34060 or AT2G37130 or AT2G38380 or AT2G38390 or AT2G39040 or AT2G41480 or AT2G43480 or AT3G01190 or AT3G03670 or AT3G17070 or AT3G21770 or AT3G28200 or PRXCA or PRXCB or AT3G49960 or Prx37 or AT4G08780 or AT4G11290 or AT4G16270 or AT4G17690 or PRXR1 or AT4G26010 or AT4G30170 or AT4G31760 or AT4G33420 or CAT2 or AT4G36430 or AT4G37520 or AT4G37530 or PRX52 or PA2 or AT5G06730 or AT5G14130 or AT5G15180 or AT5G17820 or AT5G19880 or AT5G19890 or RHS18 or AT5G24070 or AT5G40150 or PER64 or AT5G47000 or AT5G51890 or AT5G58390 or AT5G58400 or AT5G64100 or AT5G64110 or AT5G64120 or AT5G66390 or RHS19

121. proline iminopeptidase (R00135_c_Day)
   H2O_c Day → L-Proline Day  (cytosol Day)
   Genes: PIP or LAP1 or AT4G30910

122. pyrroline-5-carboxylate reductase (R01248_c_Day)
   L-Proline Day + NAD+ Day ⇌ H+_c Day + NADH Day + (S)-1-Pyrroline-5-carboxylate Day  (cytosol Day)
   Genes: P5CR

123. glutathione reductase, putative (R00115_c_Day)
   2 Glutathione Day + NADP+ Day ⇌ H+_c Day + NADPH Day + Oxidized glutathione Day  (cytosol Day)
   Genes: GR

124. malate dehydrogenase, cytosolic, putative (R00342_c_Day)
   NAD+ Day + (S)-Malate_c Day ⇌ H+_c Day + NADH Day + Oxaloacetate_c Day  (cytosol Day)
   Genes: c-NAD-MDH1 or mMDH1 or PMDH1 or mMDH2 or MDH or PMDH2 or c-NAD-MDH2 or c-NAD-MDH3 or AT5G58330

125. alcohol dehydrogenase, putative (R00623_c_Day)
   NAD+ Day + Primary alcohol Day ⇌ Aldehyde Day + H+_c Day + NADH Day  (cytosol Day)

126. L-lactate dehydrogenase, putative (R00703_c_Day)
   NAD+ Day + (S)-Lactate Day ⇌ H+_c Day + NADH Day + Pyruvate_c Day  (cytosol Day)
   Genes: AT4G17260

127. aldehyde dehydrogenase, mitochondrial (ALDH3) (R00710_c_Day)
   Acetaldehyde Day + H2O_c Day + NAD+ Day ⇌ Acetate_c Day + H+_c Day + NADH Day  (cytosol Day)

128. cystathionine gamma-synthase, chloroplast / O-succinylhomoserine (Thiol)-lyase (CGS) (R02026_c_Day)
   H+_c Day + O-Acetyl-L-homoserine Day + Thioredoxin Day + Thiosulfate Day ⇌ Acetate_c Day + L-Homocysteine Day + Oxidized thioredoxin Day + Sulfite Day  (cytosol Day)
   Genes: MTO1

129. cystathionine gamma-synthase, chloroplast / O-succinylhomoserine (Thiol)-lyase (CGS) (R03217_c_Day)
   L-Cysteine Day + O-Acetyl-L-homoserine Day ⇌ Acetate_c Day + L-Cystathionine Day  (cytosol Day)

130. cystathionine beta-lyase, chloroplast / beta-cystathionase / cysteine lyase (CBL) (R01286_c_Day)
   H2O_c Day + L-Cystathionine Day → L-Homocysteine Day + NH3_c Day + Pyruvate_c Day  (cytosol Day)

131. homocysteine S-methyltransferase 3 (HMT-3) (R00650_c_Day)
   L-Homocysteine Day + S-Adenosyl-L-methionine Day → L-Methionine Day + S-Adenosyl-L-homocysteine Day  (cytosol Day)
   Genes: HMT3

132. S-adenosylmethionine synthetase 1 (SAM1) (R00177_c_Day)
   ATP_c Day + H2O_c Day + L-Methionine Day → Orthophosphate_c Day + Pyrophosphate_c Day + S-Adenosyl-L-methionine Day  (cytosol Day)
   Genes: MAT3 or MTO3

133. GDP-mannose pyrophosphorylase (GMP1) (R00883_c_Day)
   D-Mannose 1-phosphate Day + GDP Day ⇌ GDP-mannose Day + Orthophosphate_c Day  (cytosol Day)
   Genes: CYT1 or AT3G55590

134. xyloglucan fucosyltransferase, putative (FUT7) (R00887N_c_Day)
   GDP-mannose Day → GDP Day + Mannan Day  (cytosol Day)
   Genes: CALS1 or AT1G11880 or AT1G14070 or FUT6 or EBS3 or EBS1 or FUT13 or AT1G78800 or FUT2 or CALS5 or FUT10 or FUT5 or LEW3 or AT2G44660 or GAUT9 or QUA1 or SQD2 or ALG10 or AT5G14850 or PNT1 or AT5G38460

135. GDP-D-mannose-4,6-dehydratase (MUR1) (R00888_c_Day)
   GDP-mannose Day → GDP-4-dehydro-6-deoxy-D-mannose Day + H2O_c Day  (cytosol Day)
   Genes: MUR1 or GMD1

136. GDP-4-keto-6-deoxy-D-mannose-3,5-epimerase-4-reductase, putative (R05692_c_Day)
   GDP-4-dehydro-6-deoxy-D-mannose Day + H+_c Day + NADPH Day → GDP-L-fucose Day + NADP+ Day  (cytosol Day)
   Genes: GER2 or GER1

137. galactoside 2-alpha-L-fucosyltransferase / xyloglucan alpha-(1,2)-fucosyltransferase (FUT1) (FT1) (R05968_c_Day)
   GDP-L-fucose Day + Galactosylgloboside Day ⇌ GDP Day + Globo-H Day  (cytosol Day)
   Genes: FT1

138. galactoside 2-alpha-L-fucosyltransferase / xyloglucan alpha-(1,2)-fucosyltransferase (FUT1) (FT1) (R06024_c_Day)
   GDP-L-fucose Day + Paragloboside Day ⇌ GDP Day + IV2Fuc-nLc4Cer Day  (cytosol Day)
   Genes: FT1

139. galactoside 2-alpha-L-fucosyltransferase / xyloglucan alpha-(1,2)-fucosyltransferase (FUT1) (FT1) (R06027_c_Day)
   GDP-L-fucose Day + nLc5Cer Day ⇌ GDP Day + Type II B antigen Day  (cytosol Day)
   Genes: CALS1 or AT1G11880 or AT1G14070 or FUT6 or EBS3 or EBS1 or FUT13 or AT1G78800 or FUT2 or CALS5 or FUT10 or FUT5 or LEW3 or AT2G44660 or GAUT9 or QUA1 or SQD2 or ALG10 or AT5G14850 or PNT1 or AT5G38460

140. galactoside 2-alpha-L-fucosyltransferase / xyloglucan alpha-(1,2)-fucosyltransferase (FUT1) (FT1) (R06031_c_Day)
   G00057 Day + GDP-L-fucose Day ⇌ GDP Day + Type IIIH glycolipid Day  (cytosol Day)
   Genes: FT1

141. galactoside 2-alpha-L-fucosyltransferase / xyloglucan alpha-(1,2)-fucosyltransferase (FUT1) (FT1) (R06035_c_Day)
   GDP-L-fucose Day + nLc6Cer Day ⇌ GDP Day + VI2Fuc-nLc6 Day  (cytosol Day)
   Genes: FT1

142. galactoside 2-alpha-L-fucosyltransferase / xyloglucan alpha-(1,2)-fucosyltransferase (FUT1) (FT1) (R06041_c_Day)
   G00073 Day + GDP-L-fucose Day ⇌ G00074 Day + GDP Day  (cytosol Day)
   Genes: FT1

143. galactoside 2-alpha-L-fucosyltransferase / xyloglucan alpha-(1,2)-fucosyltransferase (FUT1) (FT1) (R06085N_c_Day)
   GDP-L-fucose Day + iso-nLc8Cer Day ⇌ GDP Day + Monofucosyllactoisooctaosylceramide Day  (cytosol Day)
   Genes: FT1

144. galactoside 2-alpha-L-fucosyltransferase / xyloglucan alpha-(1,2)-fucosyltransferase (FUT1) (FT1) (R06086_c_Day)
   GDP-L-fucose Day + Monofucosyllactoisooctaosylceramide Day ⇌ G00079 Day + GDP Day  (cytosol Day)
   Genes: FT1

145. galactoside 2-alpha-L-fucosyltransferase / xyloglucan alpha-(1,2)-fucosyltransferase (FUT1) (FT1) (R06156_c_Day)
   GDP-L-fucose Day + Lc4Cer Day ⇌ GDP Day + IV2Fuc-Lc4Cer Day  (cytosol Day)
   Genes: FT1

146. galactoside 2-alpha-L-fucosyltransferase / xyloglucan alpha-(1,2)-fucosyltransferase (FUT1) (FT1) (R06170_c_Day)
   G00038 Day + GDP-L-fucose Day → GDP Day + Type IB glycolipid Day  (cytosol Day)
   Genes: FT1

147. tetrahydrofolate dehydrogenase/cyclohydrolase, putative (R01220_c_Day)
   5,10-Methylenetetrahydrofolate Day + NADP+ Day ⇌ 5,10-Methenyltetrahydrofolate Day + H+_c Day + NADPH Day  (cytosol Day)
   Genes: AT3G12290

148. formate--tetrahydrofolate ligase / 10-formyltetrahydrofolate synthetase (THFS) (R01655_c_Day)
   5,10-Methenyltetrahydrofolate Day + H2O_c Day ⇌ 10-Formyltetrahydrofolate Day + H+_c Day  (cytosol Day)
   Genes: THFS or AT3G12290

149. formyltransferase, putative (R03940_c_Day)
   10-Formyltetrahydrofolate Day + L-Methionyl-tRNA(Met)_c Day → N-Formylmethionyl-tRNA Day + Tetrahydrofolate Day  (cytosol Day)
   Genes: pde194

150. aminomethyltransferase, putative (R04125_c_Day)
   S-Aminomethyldihydrolipoylprotein Day + Tetrahydrofolate Day ⇌ 5,10-Methylenetetrahydrofolate Day + Dihydrolipoylprotein Day + NH3_c Day  (cytosol Day)
   Genes: AT1G11860

151. methylenetetrahydrofolate reductase 1 (MTHFR1) (R01222_c_Day)
   5,10-Methylenetetrahydrofolate Day + FADH2 Day ⇌ 5-Methyltetrahydrofolate Day + FAD Day  (cytosol Day)
   Genes: MTHFR2 or MTHFR1

152. 5-Methyltetrahydrofolate:L-homocysteine S-methyltransferase (R00946_c_Day)
   5-Methyltetrahydrofolate Day + L-Homocysteine Day → L-Methionine Day + Tetrahydrofolate Day  (cytosol Day)
   Genes: NF

153. methionyl-tRNA synthetase / methionine--tRNA ligase / MetRS (cpMetRS) (R03659N_c_Day)
   ATP_c Day + L-Methionine Day + tRNA(Met)_c Day → AMP_c Day + L-Methionyl-tRNA(Met)_c Day + Pyrophosphate_c Day  (cytosol Day)
   Genes: OVA1 or AT4G13780

154. R00157_c_Day
   AMP_c Day + UTP_c Day → ADP_c Day + UDP Day  (cytosol Day)

155. R00126_c_Day
   ADP_c Day + ATP_c Day → Orthophosphate_c Day + P1,P4-Bis(5'-adenosyl) tetraphosphate Day  (cytosol Day)

156. adenylosuccinate synthetase (ADSS) (R01135_c_Day)
   GTP_c Day + IMP Day + L-Aspartate_c Day ⇌ GDP Day + N6-(1,2-Dicarboxyethyl)-AMP Day + Orthophosphate_c Day  (cytosol Day)

157. inositol-1(or 4)-monophosphatase, putative / inositol monophosphatase, putative / IMPase, putative (R01185_c_Day)
   H2O_c Day + Inositol 1-phosphate Day ⇌ Orthophosphate_c Day + myo-Inositol Day  (cytosol Day)
   Genes: VTC4

158. glycosyl hydrolase family 35 protein (R01679_c_Day)
   Lactose Day + Orthophosphate_c Day → H2O_c Day + Lactose 6-phosphate Day  (cytosol Day)
   Genes: BGAL2 or AT3G54440

159. bis(5'-adenosyl)-triphosphatase-related; also similar to fragile histidine triad (R00187_c_Day)
   H2O_c Day + P1,P3-Bis(5'-adenosyl) triphosphate Day → ADP_c Day + AMP_c Day  (cytosol Day)
   Genes: FHIT

160. glutamate dehydrogenase, putative (R00243_c_Day)
   H2O_c Day + L-Glutamate_c Day + NAD+ Day → 2-Oxoglutarate_c Day + H+_c Day + NADH Day + NH3_c Day  (cytosol Day)
   Genes: GDH3 or GDH2 or GDH1

161. alanine aminotransferase, putative (R00258_c_Day)
   2-Oxoglutarate_c Day + L-Alanine_c Day ⇌ L-Glutamate_c Day + Pyruvate_c Day  (cytosol Day)
   Genes: AOAT2

162. arginine biosynthesis protein ArgJ family (R00259_c_Day)
   Acetyl-CoA Day + L-Glutamate_c Day → CoA_c Day + N-Acetyl-L-glutamate Day  (cytosol Day)
   Genes: AT2G37500

163. acetyl-CoA C-acyltransferase, putative / 3-ketoacyl-CoA thiolase, putative (R00238_c_Day)
   2 Acetyl-CoA Day ⇌ Acetoacetyl-CoA Day + CoA_c Day  (cytosol Day)
   Genes: PKT4 or PKT3 or ACAT2 or KAT5

164. 3-hydroxybutyryl-CoA dehydrogenase, putative (R01976_c_Day)
   NADP+ Day + (S)-3-Hydroxybutanoyl-CoA Day ⇌ Acetoacetyl-CoA Day + H+_c Day + NADPH Day  (cytosol Day)
   Genes: AT3G15290

165. hydroxymethylglutaryl-CoA synthase / HMG-CoA synthase / 3-hydroxy-3-methylglutaryl coenzyme A synthase (R01978_c_Day)
   CoA_c Day + (S)-3-Hydroxy-3-methylglutaryl-CoA Day ⇌ Acetoacetyl-CoA Day + Acetyl-CoA Day + H2O_c Day  (cytosol Day)
   Genes: HMGS

166. acetyl-CoA carboxylase 1 (ACC1) (R00742_c_Day)
   ATP_c Day + Acetyl-CoA Day + HCO3- Day → ADP_c Day + Malonyl-CoA Day + Orthophosphate_c Day  (cytosol Day)
   Genes: ACC1 or CAC3

167. malonyl-CoA decarboxylase family protein (R00233_c_Day)
   Malonyl-CoA Day → Acetyl-CoA Day + CO2_c Day  (cytosol Day)

168. 2-isopropylmalate synthase, putative (R01213_c_Day)
   3-Methyl-2-oxobutanoic acid Day + Acetyl-CoA Day + H2O_c Day → CoA_c Day + (2S)-2-Isopropylmalate Day  (cytosol Day)
   Genes: MAML-4 or IMS1 or MAM1 or IMS2

169. ATP-citrate synthase, putative / ATP-citrate (pro-S-)-lyase, putative / citrate cleavage enzyme, putative (R00352_c_Day)
   ATP_c Day + Citrate_c Day + CoA_c Day → ADP_c Day + Acetyl-CoA Day + Orthophosphate_c Day + Oxaloacetate_c Day  (cytosol Day)
   Genes: ACLA-3 or ACLA-1 or ACLA-2 or ACLB-1 or ACLB-2

170. hydroxymethylglutaryl-CoA lyase, putative / 3-hydroxy-3-methylglutarate-CoA lyase, putative / HMG-CoA lyase, putative (R01360_c_Day)
   (S)-3-Hydroxy-3-methylglutaryl-CoA Day ⇌ Acetoacetate Day + Acetyl-CoA Day  (cytosol Day)
   Genes: AT2G26800

171. fumarylacetoacetase, putative (R01364_c_Day)
   Acetoacetate Day + Fumarate Day ⇌ 4-Fumarylacetoacetate Day + H2O_c Day  (cytosol Day)
   Genes: AT1G12050

172. 5-oxoprolinase -related protein (R00251_c_Day)
   5-Oxoproline Day + ATP_c Day + 2 H2O_c Day → ADP_c Day + L-Glutamate_c Day + Orthophosphate_c Day  (cytosol Day)
   Genes: OXP1

173. glutamate decarboxylase 2 (GAD 2) (R00261_c_Day)
   L-Glutamate_c Day → 4-Aminobutanoate Day + CO2_c Day  (cytosol Day)
   Genes: GAD3 or ADC1 or GAD5 or ADC2 or GAD

174. 3-isopropylmalate dehydrogenase, chloroplast, putative (R00994_c_Day)
   2-Oxobutanoate Day + CO2_c Day + H+_c Day + NADH Day ⇌ D-erythro-3-Methylmalate Day + NAD+ Day  (cytosol Day)
   Genes: IMD3

175. UDP-glucose 6-dehydrogenase, putative (R00286_c_Day)
   H2O_c Day + 2 NAD+ Day + UDP-glucose Day → H+_c Day + 2 NADH Day + UDP-glucuronate Day  (cytosol Day)
   Genes: UGD1 or UGD2 or UGD3 or UDG4

176. succinate-semialdehyde dehydrogenase (SSADH1) (R00713_c_Day)
   H2O_c Day + NAD+ Day + Succinate semialdehyde Day ⇌ H+_c Day + NADH Day + Succinate_c Day  (cytosol Day)

177. alcohol dehydrogenase, putative (R00754_c_Day)
   Ethanol Day + NAD+ Day ⇌ Acetaldehyde Day + H+_c Day + NADH Day  (cytosol Day)

178. threonine aldolase family protein (R00750_c_Day)
   Acetaldehyde Day + Pyruvate_c Day ⇌ 4-Hydroxy-2-oxopentanoate Day  (cytosol Day)